One subsystem of Roseibacterium-elongatum (paromita98/RECONSTRUCTION-OF-GENOME-SCALE-METABOLIC-MODEL), a genome-scale metabolic model of Roseicyclus elongatus: 8 reactions and 4 genes.

1. 4-Coumarate:CoA ligase (AMP-forming), EC 6.2.1.12
   ATP + CoA + 4-Coumarate -> PPi + H+ + AMP + 4-Coumaroyl-CoA  (cytosol)

2. Caffeate:CoA ligase (AMP-forming), EC 6.2.1.12
   ATP + CoA + Caffeate -> PPi + H+ + AMP + Caffeoyl-CoA  (cytosol)

3. Ferulate:CoA ligase (AMP-forming), EC 6.2.1.34
   ATP + CoA + Ferulate -> PPi + H+ + AMP + Feruloyl-CoA  (cytosol)
   Genes: NZ_CP004372_1_176562_175000 or NZ_CP004372_1_564909_566279 or NZ_CP004372_1_686528_685026

4. Sinapate:CoA ligase (AMP-forming), EC 6.2.1.12
   ATP + CoA + Sinapate -> PPi + H+ + AMP + Sinapoyl-CoA  (cytosol)

5. trans-Cinnamate:CoA ligase (AMP-forming), EC 6.2.1.12
   ATP + CoA + (E)-Cinnamate -> PPi + H+ + AMP + Cinnamoyl-CoA  (cytosol)

6. vanillin:NAD oxidoreductase, EC 1.2.1.67
   H2O + NAD + Vanillin -> 2 H+ + NADH + Vanillate  (cytosol)
   Genes: NZ_CP004372_1_561563_560139

7. 4-coumarate:CoA ligase (AMP-forming), EC 6.2.1.12
   ATP + CoA + 5-Hydroxyferulate -> PPi + AMP + 5-Hydroxyferuloyl-CoA  (cytosol)

8. Vanillin: NAD oxidoreductase (34dhbald), EC 1.2.1.67
   H2O + NAD + Protocatechualdehyde <-> H+ + NADH + Protocatechuate  (cytosol)
   Genes: NZ_CP004372_1_561563_560139

Subsystem: trans-caffeate degradation (aerobic)